A KEGG organism pathway
Organism: Trichormus variabilis (Prokaryotes > Bacteria > Cyanobacteriota > Trichormus) (part 5 of 7)
The steps and any description are KEGG's general ones. This genome's genes are matched to them by orthology.

## Further reactions
Dolichyl phosphate D-mannose + [Protein]-L-serine <=> (Man)1 (Ser/Thr)1. Dolichyl phosphate D-mannose + [Protein]-L-serine <=> Dolichyl phosphate + G13027 (R07620, EC 2.4.1.109). Catalysed by dolichyl-phosphate-mannose-protein mannosyltransferase: Ava_3845.
5-Oxopentanoate <=> Glutarate. 5-Oxopentanoate + NAD+ + H2O <=> Glutarate + NADH + H+ (R02401, EC 1.2.1.20). Catalysed by succinate-semialdehyde dehydrogenase / glutarate-semialdehyde dehydrogenase: Ava_3534.
(S)-2-Hydroxyglutarate <=> 2-Oxoglutarate. (S)-2-Hydroxyglutarate + Quinone <=> 2-Oxoglutarate + Hydroquinone (R12217, EC 1.1.5.13). Catalysed by (S)-2-hydroxyglutarate dehydrogenase: Ava_1107.
UDP-N-acetyl-alpha-D-glucosamine <=> UDP-3-O-(3-hydroxytetradecanoyl)-N-acetylglucosamine. (3R)-3-Hydroxytetradecanoyl-[acyl-carrier protein] + UDP-N-acetyl-alpha-D-glucosamine <=> Acyl-carrier protein + UDP-3-O-(3-hydroxytetradecanoyl)-N-acetylglucosamine (R04567, EC 2.3.1.129). Catalysed by UDP-N-acetylglucosamine acyltransferase: Ava_0097.
UDP-3-O-(3-hydroxytetradecanoyl)-N-acetylglucosamine <=> UDP-3-O-(3-hydroxytetradecanoyl)-D-glucosamine. UDP-3-O-(3-hydroxytetradecanoyl)-N-acetylglucosamine + H2O <=> UDP-3-O-(3-hydroxytetradecanoyl)-D-glucosamine + Acetate (R04587, EC 3.5.1.108). Catalysed by UDP-3-O-[3-hydroxymyristoyl] N-acetylglucosamine deacetylase: Ava_0095.
UDP-3-O-(3-hydroxytetradecanoyl)-D-glucosamine <=> UDP-2,3-bis(3-hydroxytetradecanoyl)glucosamine. UDP-3-O-(3-hydroxytetradecanoyl)-D-glucosamine + (3R)-3-Hydroxytetradecanoyl-[acyl-carrier protein] <=> UDP-2,3-bis(3-hydroxytetradecanoyl)glucosamine + Acyl-carrier protein (R04550, EC 2.3.1.191). Catalysed by UDP-3-O-[3-hydroxymyristoyl] glucosamine N-acyltransferase: Ava_0837.
UDP-2,3-bis(3-hydroxytetradecanoyl)glucosamine + Lipid X <=> Lipid A disaccharide. UDP-2,3-bis(3-hydroxytetradecanoyl)glucosamine + Lipid X <=> UDP + Lipid A disaccharide (R04606, EC 2.4.1.182). Catalysed by lipid-A-disaccharide synthase: Ava_0098.
Chorismate <=> 4-Hydroxybenzoate. 4-Hydroxybenzoate + Pyruvate <=> Chorismate (R01302, EC 4.1.3.40). Catalysed by chorismate lyase: Ava_0515.
4-Hydroxybenzoate + all-trans-Polyprenyl diphosphate <=> 4-Hydroxy-3-polyprenylbenzoate. all-trans-Polyprenyl diphosphate + 4-Hydroxybenzoate <=> 4-Hydroxy-3-polyprenylbenzoate + Diphosphate (R05000, EC 2.5.1.39). Catalysed by 4-hydroxybenzoate polyprenyltransferase: Ava_3531.
4-Hydroxy-3-polyprenylbenzoate <=> 2-Polyprenylphenol. 2-Polyprenylphenol + CO2 <=> 4-Hydroxy-3-polyprenylbenzoate (R04985, EC 4.1.1.98). Catalysed by 4-hydroxy-3-polyprenylbenzoate decarboxylase: Ava_3709; flavin prenyltransferase: Ava_0550.
2-Polyprenyl-6-methoxyphenol <=> 2-Methoxy-6-all-trans-polyprenyl-1,4-benzoquinol. 2-Polyprenyl-6-methoxyphenol + Oxygen <=> 2-Methoxy-6-all-trans-polyprenyl-1,4-benzoquinol + H2O (R12658, EC 1.14.13.-). Catalysed by 2-octaprenyl-6-methoxyphenol hydroxylase: Ava_1226.
Xylitol <=> D-Xylulose. Xylitol + NAD+ <=> D-Xylulose + NADH + H+ (R01896, EC 1.1.1.14). Catalysed by L-iditol 2-dehydrogenase: Ava_0154, Ava_2347.
N-Succinyl-2-L-amino-6-oxoheptanedioate <=> N-Succinyl-LL-2,6-diaminoheptanedioate. N-Succinyl-LL-2,6-diaminoheptanedioate + 2-Oxoglutarate <=> N-Succinyl-2-L-amino-6-oxoheptanedioate + L-Glutamate (R04475, EC 2.6.1.17). Catalysed by acetylornithine/N-succinyldiaminopimelate aminotransferase: Ava_3730.
Coproporphyrin III <=> Fe-coproporphyrin III. Fe-coproporphyrin III + 2 H+ <=> Coproporphyrin III + Fe2+ (R11329, EC 4.99.1.9). Catalysed by protoporphyrin/coproporphyrin ferrochelatase: Ava_1574, Ava_2754.
Oxaloacetate <=> L-Aspartate. L-Aspartate + 2-Oxoglutarate <=> Oxaloacetate + L-Glutamate (R00355, EC 2.6.1.1). Catalysed by aspartate aminotransferase: Ava_2127.
Anthraniloyl-CoA <=> 2-Methylquinolin-4-ol. Anthraniloyl-CoA + 2 Malonyl-CoA <=> 2-Methylquinolin-4-ol + 3 CO2 + 3 CoA (R12049, EC 2.3.1.-). Catalysed by acyl carrier protein: Ava_3647.
Indoleglycerol phosphate <=> Indole. Indoleglycerol phosphate <=> Indole + D-Glyceraldehyde 3-phosphate (R02340, EC 4.2.1.20). Catalysed by tryptophan synthase alpha chain: Ava_2082; tryptophan synthase beta chain: Ava_1911.
Nitrogen <=> Ammonia. 16 ATP + Nitrogen + 8 Reduced ferredoxin + 8 H+ + 16 H2O <=> 16 Orthophosphate + 16 ADP + 8 Oxidized ferredoxin + 2 Ammonia + Hydrogen (R05185, EC 1.18.6.1). Catalysed by nitrogenase molybdenum-iron protein alpha chain: Ava_3917, Ava_4248; nitrogenase iron protein NifH: Ava_3916, Ava_4046, Ava_4054, Ava_4247, Ava_4478; nitrogenase molybdenum-iron protein beta chain: Ava_3930, Ava_4249.
Nitrogen <=> Ammonia. 12 Reduced ferredoxin + 12 H+ + Nitrogen + 40 ATP + 40 H2O <=> 12 Oxidized ferredoxin + 3 Hydrogen + 2 Ammonia + 40 ADP + 40 Orthophosphate (R12084, EC 1.18.6.2). Catalysed by vanadium-dependent nitrogenase alpha chain: Ava_4026; vanadium-dependent nitrogenase beta chain: Ava_4027.
Acetate <=> Acetyl phosphate. ATP + Acetate <=> ADP + Acetyl phosphate (R00315, EC 2.7.2.1). Catalysed by acetate kinase: Ava_0490.
Acetate <=> Acetyl-CoA. ATP + Acetate + CoA <=> AMP + Diphosphate + Acetyl-CoA (R00235, EC 6.2.1.1). Catalysed by acetyl-CoA synthetase: Ava_1206.
5,10-Methylenetetrahydrofolate <=> 5-Methyltetrahydrofolate. 5-Methyltetrahydrofolate + NAD+ <=> 5,10-Methylenetetrahydrofolate + NADH + H+ (R07168, EC 1.5.1.54). Catalysed by methylenetetrahydrofolate reductase (NADH): Ava_2992.
2-Oxo-3-hydroxy-4-phosphobutanoate <=> O-Phospho-4-hydroxy-L-threonine. O-Phospho-4-hydroxy-L-threonine + 2-Oxoglutarate <=> 2-Oxo-3-hydroxy-4-phosphobutanoate + L-Glutamate (R05085, EC 2.6.1.52). Catalysed by phosphoserine aminotransferase: Ava_1171.
3-Amino-2-oxopropyl phosphate <=> Pyridoxine phosphate. 3-Amino-2-oxopropyl phosphate + 1-Deoxy-D-xylulose 5-phosphate <=> Pyridoxine phosphate + Orthophosphate + 2 H2O (R05838, EC 2.6.99.2). Catalysed by pyridoxine 5-phosphate synthase: Ava_2709.
Pyridoxine phosphate <=> Pyridoxal phosphate. Pyridoxine phosphate + Oxygen <=> Hydrogen peroxide + Pyridoxal phosphate (R00278, EC 1.4.3.5). Catalysed by pyridoxamine 5'-phosphate oxidase: Ava_0557, Ava_1669.
2-Dehydro-3-deoxy-6-phospho-D-gluconate <=> D-Glyceraldehyde 3-phosphate + Pyruvate (R05605, EC 4.1.2.14). Catalysed by 2-dehydro-3-deoxyphosphogluconate aldolase / (4S)-4-hydroxy-2-oxoglutarate aldolase: Ava_2448.
Thiamin monophosphate <=> Thiamine. Thiamin monophosphate + H2O <=> Thiamine + Orthophosphate (R02135, EC 3.1.3.100). Catalysed by ribosome biogenesis GTPase / thiamine phosphate phosphatase: Ava_0381.
2-trans,6-trans-Farnesal <=> Farnesoic acid. 2-trans,6-trans-Farnesal + NAD+ + H2O <=> Farnesoic acid + NADH + H+ (R08146, EC 1.2.1.3). Catalysed by aldehyde dehydrogenase (NAD+): Ava_3615.
5-Amino-6-(1-D-ribitylamino)uracil <=> 5-Amino-5-(4-hydroxybenzyl)-6-(D-ribitylimino)-5,6-dihydrouracil. 5-Amino-6-(1-D-ribitylamino)uracil + L-Tyrosine + S-Adenosyl-L-methionine <=> 5-Amino-5-(4-hydroxybenzyl)-6-(D-ribitylimino)-5,6-dihydrouracil + Iminoglycine + L-Methionine + 5'-Deoxyadenosine (R12161, EC 2.5.1.147). Catalysed by 5-amino-6-(D-ribitylamino)uracil---L-tyrosine 4-hydroxyphenyl transferase: Ava_0775.
5-Amino-5-(4-hydroxybenzyl)-6-(D-ribitylimino)-5,6-dihydrouracil <=> 7,8-Didemethyl-8-hydroxy-5-deazariboflavin. 5-Amino-5-(4-hydroxybenzyl)-6-(D-ribitylimino)-5,6-dihydrouracil + S-Adenosyl-L-methionine <=> 7,8-Didemethyl-8-hydroxy-5-deazariboflavin + Ammonia + L-Methionine + 5'-Deoxyadenosine (R12162, EC 4.3.1.32). Catalysed by 7,8-didemethyl-8-hydroxy-5-deazariboflavin synthase: Ava_1598.
7,8-Diaminononanoate <=> Dethiobiotin. ATP + 7,8-Diaminononanoate + CO2 <=> ADP + Orthophosphate + Dethiobiotin (R03182, EC 6.3.3.3). Catalysed by dethiobiotin synthetase: Ava_1996.
Urate <=> 5-Hydroxyisourate. Urate + NADH + H+ + Oxygen <=> 5-Hydroxyisourate + NAD+ + H2O (R09514, EC 1.14.13.113). Catalysed by FAD-dependent urate hydroxylase: Ava_0103.
Maleic acid <=> Fumarate (R01087, EC 5.2.1.1). Catalysed by maleate isomerase: Ava_4999.
L-Threonine <=> 2-Oxobutanoate. L-Threonine <=> 2-Oxobutanoate + Ammonia (R00996, EC 4.3.1.19). Catalysed by threonine dehydratase: Ava_0676.
7,8-Dihydroneopterin 3'-triphosphate <=> 6-Pyruvoyltetrahydropterin. 7,8-Dihydroneopterin 3'-triphosphate <=> 6-Pyruvoyltetrahydropterin + Triphosphate (R04286, EC 4.2.3.12). Catalysed by 6-pyruvoyltetrahydropterin/6-carboxytetrahydropterin synthase: Ava_1455, Ava_2504.
(2R)-O-Phospho-3-sulfolactate <=> (2R)-3-Sulfolactate. (2R)-O-Phospho-3-sulfolactate + H2O <=> (2R)-3-Sulfolactate + Orthophosphate (R05789, EC 3.1.3.71). Catalysed by 2-phosphosulfolactate phosphatase: Ava_0497.
(2R)-3-Sulfolactate <=> 3-Sulfopyruvate. (2R)-3-Sulfolactate + NAD+ <=> 3-Sulfopyruvate + NADH + H+ (R07136, EC 1.1.1.37). Catalysed by malate dehydrogenase: Ava_1273.
L-Aspartate 4-semialdehyde <=> L-2,4-Diaminobutanoate. L-Glutamate + L-Aspartate 4-semialdehyde <=> 2-Oxoglutarate + L-2,4-Diaminobutanoate (R06977, EC 2.6.1.76). Catalysed by diaminobutyrate-2-oxoglutarate transaminase: Ava_2839.
L-Tyrosine <=> 3-(4-Hydroxyphenyl)pyruvate. L-Tyrosine + 2-Oxoglutarate <=> 3-(4-Hydroxyphenyl)pyruvate + L-Glutamate (R00734, EC 2.6.1.1, 2.6.1.9). Catalysed by aspartate aminotransferase: Ava_2127; histidinol-phosphate aminotransferase: Ava_2242, Ava_4334.
3-(4-Hydroxyphenyl)pyruvate <=> Homogentisate. 3-(4-Hydroxyphenyl)pyruvate + Oxygen <=> Homogentisate + CO2 (R02521, EC 1.13.11.27). Catalysed by 4-hydroxyphenylpyruvate dioxygenase: Ava_4666.
L-Serine <=> Pyruvate. L-Serine <=> Pyruvate + Ammonia (R00220, EC 4.3.1.19). Catalysed by threonine dehydratase: Ava_0676.
3-Aminopropanal <=> beta-Alanine. 3-Aminopropanal + NAD+ + H2O <=> beta-Alanine + NADH + H+ (R00904, EC 1.2.1.3). Catalysed by aldehyde dehydrogenase (NAD+): Ava_3615.
D-Glucose 1-phosphate <=> CDP-glucose. CTP + D-Glucose 1-phosphate <=> Diphosphate + CDP-glucose (R00956, EC 2.7.7.33). Catalysed by glucose-1-phosphate cytidylyltransferase: Ava_1106.
CDP-3,6-dideoxy-D-glucose <=> CDP-3,6-dideoxy-D-mannose (R04266, EC 5.1.3.10). Catalysed by CDP-paratose 2-epimerase: Ava_3352, Ava_3353.
L-Histidine <=> Hercynine. L-Histidine + 3 S-Adenosyl-L-methionine + H+ <=> Hercynine + 3 S-Adenosyl-L-homocysteine (R01169, EC 2.1.1.44). Catalysed by L-histidine Nalpha-methyltransferase: Ava_4281.
Decaprenol phosphate + UDP-N-acetyl-D-glucosamine <=> GlcNAc-pyrophosphoryldecaprenol. UDP-N-acetyl-D-glucosamine + Decaprenol phosphate <=> UMP + GlcNAc-pyrophosphoryldecaprenol (R12075, EC 2.7.8.35). Catalysed by UDP-GlcNAc:undecaprenyl-phosphate/decaprenyl-phosphate GlcNAc-1-phosphate transferase: Ava_2077, Ava_3765.
1D-myo-Inositol 3-phosphate <=> myo-Inositol. 1D-myo-Inositol 3-phosphate + H2O <=> myo-Inositol + Orthophosphate (R01187, EC 3.1.3.25). Catalysed by myo-inositol-1(or 4)-monophosphatase: Ava_0983, Ava_3333.
N4-Acetylaminobutanal <=> 4-Acetamidobutanoate. N4-Acetylaminobutanal + NAD+ + H2O <=> 4-Acetamidobutanoate + NADH + H+ (R05050, EC 1.2.1.3). Catalysed by aldehyde dehydrogenase (NAD+): Ava_3615.
UDP-alpha-D-galactose <=> UDP-glucose. UDP-glucose <=> UDP-alpha-D-galactose (R00291, EC 5.1.3.2). Catalysed by UDP-glucose 4-epimerase: Ava_1047, Ava_1957.
2,5-Dioxopentanoate <=> 2-Oxoglutarate. 2,5-Dioxopentanoate + NADP+ + H2O <=> 2-Oxoglutarate + NADPH + H+ (R00264, EC 1.2.1.3). Catalysed by aldehyde dehydrogenase (NAD+): Ava_3615.
beta-Carotene <=> Echinenone. beta-Carotene + 2 Reduced acceptor + 2 Oxygen <=> Echinenone + 2 Acceptor + 3 H2O (R05345, EC 1.14.99.63). Catalysed by beta-carotene/zeaxanthin 4-ketolase: Ava_2048, Ava_3888.
Echinenone <=> Canthaxanthin. Echinenone + 2 Reduced acceptor + 2 Oxygen <=> Canthaxanthin + 2 Acceptor + 3 H2O (R07563, EC 1.14.99.63). Catalysed by beta-carotene/zeaxanthin 4-ketolase: Ava_2048, Ava_3888.
1,6-Anhydro-N-acetyl-beta-muramate <=> N-Acetylmuramic acid 6-phosphate. ATP + 1,6-Anhydro-N-acetyl-beta-muramate + H2O <=> ADP + N-Acetylmuramic acid 6-phosphate (R12755, EC 2.7.1.170). Catalysed by anhydro-N-acetylmuramic acid kinase: Ava_3386.
L-Arogenate <=> L-Tyrosine. L-Arogenate + NADP+ <=> L-Tyrosine + CO2 + NADPH + H+ (R00733, EC 1.3.1.78). Catalysed by arogenate dehydrogenase (NADP+): Ava_4397.
Phosphatidate <=> CDP-diacylglycerol. CTP + Phosphatidate <=> Diphosphate + CDP-diacylglycerol (R01799, EC 2.7.7.41). Catalysed by phosphatidate cytidylyltransferase: Ava_1818.
L-Arogenate <=> L-Phenylalanine. L-Arogenate <=> L-Phenylalanine + H2O + CO2 (R00691, EC 4.2.1.51). Catalysed by prephenate dehydratase: Ava_1284.
Starch <=> D-Glucose 1-phosphate. Starch + Orthophosphate <=> Amylose + D-Glucose 1-phosphate (R02111, EC 2.4.1.1). Catalysed by glycogen phosphorylase: Ava_1084, Ava_2996; 4-alpha-glucanotransferase: Ava_1822.
2-Methyl-6-solanyl-1,4-benzoquinol <=> Plastoquinol-9. S-Adenosyl-L-methionine + 2-Methyl-6-solanyl-1,4-benzoquinol <=> S-Adenosyl-L-homocysteine + Plastoquinol-9 (R10709, EC 2.1.1.295). Catalysed by MPBQ/MSBQ methyltransferase: Ava_1078.
UDP-N-acetyl-alpha-D-glucosamine <=> UDP-N-acetyl-D-mannosamine (R00420, EC 5.1.3.14). Catalysed by UDP-N-acetylglucosamine 2-epimerase (non-hydrolysing): Ava_0429.
Hexadecanoic acid <=> Palmitoyl-CoA. ATP + Hexadecanoic acid + CoA <=> AMP + Palmitoyl-CoA + Diphosphate (R01280, EC 6.2.1.3). Catalysed by long-chain-fatty-acid---CoA ligase: Ava_3173, Ava_3987.
Ubiquinone + NADH + H+ => Ubiquinol + NAD+. Ubiquinone + NADH + H+ + 4 H+ <=> Ubiquinol + NAD+ + 4 H+ (R11945, EC 7.1.1.2). Catalysed by NAD(P)H-quinone oxidoreductase subunit 1: Ava_2714; NAD(P)H-quinone oxidoreductase subunit 2: Ava_2153; NAD(P)H-quinone oxidoreductase subunit 3: Ava_1858; NAD(P)H-quinone oxidoreductase subunit 4: Ava_0748, Ava_1745, Ava_2308, Ava_2796, Ava_4474; NAD(P)H-quinone oxidoreductase subunit 4L: Ava_2717; NAD(P)H-quinone oxidoreductase subunit 5: Ava_0749, Ava_1746, Ava_4473; NAD(P)H-quinone oxidoreductase subunit 6: Ava_2716; NAD(P)H-quinone oxidoreductase subunit H: Ava_3198; NAD(P)H-quinone oxidoreductase subunit I: Ava_2715; NAD(P)H-quinone oxidoreductase subunit J: Ava_1860; NAD(P)H-quinone oxidoreductase subunit K: Ava_1859; NAD(P)H-quinone oxidoreductase subunit L: Ava_2080; NAD(P)H-quinone oxidoreductase subunit M: Ava_0303; NAD(P)H-quinone oxidoreductase subunit N: Ava_0690; bidirectional [NiFe] hydrogenase diaphorase subunit: Ava_4653; bidirectional [NiFe] hydrogenase diaphorase subunit: Ava_4654; bidirectional [NiFe] hydrogenase diaphorase subunit: Ava_4657.
D-Ribose 5-phosphate <=> 5-Phospho-alpha-D-ribose 1-diphosphate. ATP + D-Ribose 5-phosphate <=> AMP + 5-Phospho-alpha-D-ribose 1-diphosphate (R01049, EC 2.7.6.1). Catalysed by ribose-phosphate pyrophosphokinase: Ava_1994, Ava_4123.
Plastoquinol + Oxidized plastocyanin => Plastoquinone + Reduced plastocyanin. Plastoquinol + 2 Oxidized plastocyanin + 2 H+ <=> Plastoquinone + 2 Reduced plastocyanin + 4 H+ (R03817, EC 7.1.1.6). Catalysed by cytochrome b6-f complex iron-sulfur subunit: Ava_0385, Ava_3377, Ava_4538.
Plastoquinone + H2O => Plastoquinol + Oxygen. 2 H2O + 2 Plastoquinone + 4 hn <=> Oxygen + 2 Plastoquinol (R09503, EC 1.10.3.9). Catalysed by photosystem II P680 reaction center D1 protein: Ava_1583, Ava_1597, Ava_2138, Ava_2460, Ava_3553, Ava_4121; photosystem II P680 reaction center D2 protein: Ava_1242, Ava_2512.
Reduced plastocyanin + Oxidized ferredoxin => Oxidized plastocyanin + Reduced ferredoxin. Reduced plastocyanin + Oxidized ferredoxin + hn <=> Oxidized plastocyanin + Reduced ferredoxin (R09542, EC 1.97.1.12). Catalysed by photosystem I P700 chlorophyll a apoprotein A1: Ava_2405; photosystem I P700 chlorophyll a apoprotein A2: Ava_2406, Ava_2567; photosystem I iron-sulfur center: Ava_3484.
2-Oxoadipate <=> Glutaryl-CoA. 2-Oxoadipate + CoA + NAD+ <=> Glutaryl-CoA + CO2 + NADH + H+ (R01933, EC 1.2.1.-). Catalysed by dihydrolipoyl dehydrogenase: Ava_1927.
Cadaverine <=> N-Hydroxycadaverine. Cadaverine + FADH2 + Oxygen <=> N-Hydroxycadaverine + FAD + H2O (R13598, EC 1.14.13.-). Catalysed by putrescine/cadaverine/1,3-diaminopropane N-hydroxylase: Ava_2835.
Malonyl-[acyl-carrier protein] + Hexadecanoyl-[acp] <=> 3-Oxostearoyl-[acp]. Hexadecanoyl-[acp] + Malonyl-[acyl-carrier protein] <=> 3-Oxostearoyl-[acp] + Acyl-carrier protein + CO2 (R07762, EC 2.3.1.179). Catalysed by 3-oxoacyl-[acyl-carrier-protein] synthase II: Ava_1238, Ava_3646.
3-Oxostearoyl-[acp] <=> (3R)-3-Hydroxyoctadecanoyl-[acyl-carrier protein]. 3-Oxostearoyl-[acp] + NADPH + H+ <=> (3R)-3-Hydroxyoctadecanoyl-[acyl-carrier protein] + NADP+ (R07763, EC 1.1.1.100). Catalysed by 3-oxoacyl-[acyl-carrier protein] reductase: Ava_0311, Ava_3459, Ava_3764.
(3R)-3-Hydroxyoctadecanoyl-[acyl-carrier protein] <=> (2E)-Octadecenoyl-[acp]. (3R)-3-Hydroxyoctadecanoyl-[acyl-carrier protein] <=> (2E)-Octadecenoyl-[acp] + H2O (R07764, EC 2.3.1.-, 4.2.1.-). Catalysed by 3-hydroxyacyl-[acyl-carrier-protein] dehydratase: Ava_0096.
(2E)-Octadecenoyl-[acp] <=> Octadecanoyl-[acyl-carrier protein]. (2E)-Octadecenoyl-[acp] + NADH + H+ <=> Octadecanoyl-[acyl-carrier protein] + NAD+ (R07765, EC 1.3.1.9). Catalysed by enoyl-[acyl-carrier protein] reductase I: Ava_3284.
Octanoic acid <=> [Lipoyl-carrier protein E2]-N6-octanoyl-L-lysine. ATP + Octanoic acid + Lipoyl-carrier protein E2 <=> [Lipoyl-carrier protein E2]-N6-octanoyl-L-lysine + AMP + Diphosphate (R12429, EC 6.3.1.20). Catalysed by lipoate---protein ligase: Ava_4350.
Retinol <=> Retinal. Retinol + NAD+ <=> Retinal + NADH + H+ (R02124, EC 1.1.1.1). Catalysed by S-(hydroxymethyl)glutathione dehydrogenase / alcohol dehydrogenase: Ava_1089; alcohol dehydrogenase, propanol-preferring: Ava_4482.
Zeaxanthin <=> Adonixanthin. Zeaxanthin + 2 Reduced acceptor + 2 Oxygen <=> Adonixanthin + 2 Acceptor + 3 H2O (R07571, EC 1.14.99.64). Catalysed by beta-carotene/zeaxanthin 4-ketolase: Ava_2048, Ava_3888.
Adonixanthin <=> Astaxanthin. Adonixanthin + 2 Reduced acceptor + 2 Oxygen <=> Astaxanthin + 2 Acceptor + 3 H2O (R07573, EC 1.14.99.64). Catalysed by beta-carotene/zeaxanthin 4-ketolase: Ava_2048, Ava_3888.
beta-Carotene <=> Echinenone (R12179). Catalysed by beta-carotene ketolase (CrtO type): Ava_1581.
Echinenone <=> Canthaxanthin (R12180). Catalysed by beta-carotene ketolase (CrtO type): Ava_1581.
CoA <=> Acyl-carrier protein. CoA + Apo-[acyl-carrier protein] <=> Adenosine 3',5'-bisphosphate + Acyl-carrier protein (R01625, EC 2.7.8.-). Catalysed by 4'-phosphopantetheinyl transferase: Ava_2597.
3-Oxopropanoate <=> beta-Alanine. beta-Alanine + 2-Oxoglutarate <=> 3-Oxopropanoate + L-Glutamate (R00908, EC 2.6.1.19). Catalysed by 4-aminobutyrate aminotransferase: Ava_0214.
2,5-Dichloro-4-oxohex-2-enedioate <=> 2,5-Dichloro-carboxymethylenebut-2-en-4-olide. 2,5-Dichloro-carboxymethylenebut-2-en-4-olide + H2O <=> 2,5-Dichloro-4-oxohex-2-enedioate (R06835, EC 3.1.1.45). Catalysed by carboxymethylenebutenolidase: Ava_0533, Ava_2055, Ava_3733, Ava_4024, Ava_4152, Ava_C0110.
Fumarate <=> L-Aspartate. L-Aspartate <=> Fumarate + Ammonia (R00490, EC 4.3.1.1). Catalysed by aspartate ammonia-lyase: Ava_3556.
L-Glutamate <=> L-Glutamine. L-Glutamine + H2O <=> L-Glutamate + Ammonia (R00256, EC 3.5.1.2, 6.3.5.5). Catalysed by glutaminase: Ava_0966, Ava_2446; carbamoyl-phosphate synthase large subunit: Ava_1893; carbamoyl-phosphate synthase small subunit: Ava_4410; phosphoribosylformylglycinamidine synthase subunit PurQ / glutaminase: Ava_0407.
L-Glutamate <=> D-Glutamate (R00260, EC 5.1.1.3). Catalysed by glutamate racemase: Ava_1467.
L-Glutamate <=> (S)-1-Pyrroline-5-carboxylate. (S)-1-Pyrroline-5-carboxylate + NAD+ + 2 H2O <=> L-Glutamate + NADH + H+ (R00707, EC 1.2.1.88). Catalysed by RHH-type transcriptional regulator, proline utilization regulon repressor / proline dehydrogenase / delta 1-pyrroline-5-carboxylate dehydrogenase: Ava_2942.
2-Oxoglutarate <=> L-Glutamate. L-Glutamate + NAD+ + H2O <=> 2-Oxoglutarate + Ammonia + NADH + H+ (R00243, EC 1.4.1.3). Catalysed by glutamate dehydrogenase (NAD(P)+): Ava_1204, Ava_4115.
(4R)-4-Hydroxy-2-oxoglutarate <=> L-erythro-4-Hydroxyglutamate. L-erythro-4-Hydroxyglutamate + 2-Oxoglutarate <=> (4R)-4-Hydroxy-2-oxoglutarate + L-Glutamate (R05052, EC 2.6.1.1). Catalysed by aspartate aminotransferase: Ava_2127.
L-erythro-4-Hydroxyglutamate <=> L-1-Pyrroline-3-hydroxy-5-carboxylate. L-1-Pyrroline-3-hydroxy-5-carboxylate + NAD+ + 2 H2O <=> L-erythro-4-Hydroxyglutamate + NADH + H+ (R04444, EC 1.2.1.88). Catalysed by RHH-type transcriptional regulator, proline utilization regulon repressor / proline dehydrogenase / delta 1-pyrroline-5-carboxylate dehydrogenase: Ava_2942.
L-erythro-4-Hydroxyglutamate <=> L-1-Pyrroline-3-hydroxy-5-carboxylate. L-1-Pyrroline-3-hydroxy-5-carboxylate + NADP+ + 2 H2O <=> L-erythro-4-Hydroxyglutamate + NADPH + H+ (R04445, EC 1.2.1.88). Catalysed by RHH-type transcriptional regulator, proline utilization regulon repressor / proline dehydrogenase / delta 1-pyrroline-5-carboxylate dehydrogenase: Ava_2942.
L-erythro-4-Hydroxyglutamate <=> L-4-Hydroxyglutamate semialdehyde. L-erythro-4-Hydroxyglutamate + NADH + H+ <=> L-4-Hydroxyglutamate semialdehyde + NAD+ + H2O (R05051, EC 1.2.1.88). Catalysed by RHH-type transcriptional regulator, proline utilization regulon repressor / proline dehydrogenase / delta 1-pyrroline-5-carboxylate dehydrogenase: Ava_2942.
Glyoxylate <=> Glycolate. Glycolate + Acceptor <=> Glyoxylate + Reduced acceptor (R00476, EC 1.1.99.14). Catalysed by glycolate dehydrogenase FAD-linked subunit: Ava_2520; glycolate dehydrogenase FAD-binding subunit: Ava_4556; glycolate dehydrogenase iron-sulfur subunit: Ava_4555.
L-Serine + Glyoxylate <=> Glycine + Hydroxypyruvate. L-Serine + Pyruvate <=> Hydroxypyruvate + L-Alanine (R00585, EC 2.6.1.51). Catalysed by alanine-glyoxylate transaminase / serine-glyoxylate transaminase / serine-pyruvate transaminase: Ava_5058.
Glycine <=> L-Threonine. L-Threonine <=> Glycine + Acetaldehyde (R00751, EC 4.1.2.48). Catalysed by threonine aldolase: Ava_4955.
Ammonia <=> Hydroxylamine. Ammonia + NAD+ + H2O <=> Hydroxylamine + NADH + H+ (R00143, EC 1.7.99.1). Catalysed by hydroxylamine reductase: Ava_3188.
L-Aspartate <=> N-Acetyl-L-aspartate. N-Acetyl-L-aspartate + H2O <=> Acetate + L-Aspartate (R00488, EC 3.5.1.15). Catalysed by aspartoacylase: Ava_1785.
Acetate <=> Acetyl adenylate. ATP + Acetate <=> Diphosphate + Acetyl adenylate (R00316, EC 6.2.1.1). Catalysed by acetyl-CoA synthetase: Ava_1206.
Acetyl adenylate <=> Acetyl-CoA. Acetyl adenylate + CoA <=> AMP + Acetyl-CoA (R00236, EC 6.2.1.1). Catalysed by acetyl-CoA synthetase: Ava_1206.
Acetaldehyde <=> Acetate. Acetaldehyde + NAD+ + H2O <=> Acetate + NADH + H+ (R00710, EC 1.2.1.3). Catalysed by aldehyde dehydrogenase (NAD+): Ava_3615.
Acetyl phosphate <=> Acetate. Acetyl phosphate + H2O <=> Acetate + Orthophosphate (R00317, EC 3.6.1.7). Catalysed by acylphosphatase: Ava_4481.
Pyruvate <=> (R)-Lactate. (R)-Lactate + NAD+ <=> Pyruvate + NADH + H+ (R00704, EC 1.1.1.28). Catalysed by D-lactate dehydrogenase: Ava_2660.
L-Cysteate <=> 3-Sulfopyruvate. L-Cysteate + 2-Oxoglutarate <=> 3-Sulfopyruvate + L-Glutamate (R02433, EC 2.6.1.1). Catalysed by aspartate aminotransferase: Ava_2127.
D-Alanine <=> D-Alanyl-D-alanine. ATP + 2 D-Alanine <=> ADP + Orthophosphate + D-Alanyl-D-alanine (R01150, EC 6.3.2.4). Catalysed by D-alanine-D-alanine ligase: Ava_0360.
Pyruvate <=> Mercaptopyruvate. Mercaptopyruvate + Thioredoxin <=> Hydrogen sulfide + Pyruvate + Thioredoxin disulfide (R03105, EC 2.8.1.2). Catalysed by thiosulfate/3-mercaptopyruvate sulfurtransferase: Ava_1779, Ava_4079, Ava_4507.
3-Sulfinylpyruvate <=> 3-Sulfino-L-alanine. 3-Sulfino-L-alanine + 2-Oxoglutarate <=> 3-Sulfinylpyruvate + L-Glutamate (R02619, EC 2.6.1.1). Catalysed by aspartate aminotransferase: Ava_2127.
L-Cysteine + [Enzyme]-cysteine <=> [Enzyme]-S-sulfanylcysteine. [Enzyme]-cysteine + L-Cysteine <=> [Enzyme]-S-sulfanylcysteine + L-Alanine (R07460, EC 2.8.1.7). Catalysed by cysteine desulfurase: Ava_0437, Ava_3914, Ava_4245, Ava_4856, Ava_B0304.
Mercaptopyruvate <=> L-Cysteine. L-Cysteine + 2-Oxoglutarate <=> Mercaptopyruvate + Glutamate (R00896, EC 2.6.1.1). Catalysed by aspartate aminotransferase: Ava_2127.
Methylglyoxal <=> Hydroxyacetone. Methylglyoxal + NADPH + H+ <=> Hydroxyacetone + NADP+ (R02528, EC 1.1.1.-). Catalysed by NADP-dependent alcohol dehydrogenase: Ava_2489.
Phosphoenolpyruvate <=> Pyruvate. Nucleoside triphosphate + Pyruvate <=> NDP + Phosphoenolpyruvate (R02320, EC 2.7.1.40). Catalysed by pyruvate kinase: Ava_0494, Ava_1694.
Oxaloacetate <=> L-Aspartate. L-Aspartate + H2O + Oxygen <=> Oxaloacetate + Ammonia + Hydrogen peroxide (R00357, EC 1.4.3.16). Catalysed by L-aspartate oxidase: Ava_0636.
2-Oxoglutarate <=> Succinyl-CoA. 2-Oxoglutarate + CoA + NAD+ <=> Succinyl-CoA + CO2 + NADH + H+ (R08549, EC 1.2.1.105). Catalysed by dihydrolipoyl dehydrogenase: Ava_1927.
D-Glutamate <=> D-Glutamine. D-Glutamine + H2O <=> D-Glutamate + Ammonia (R01579, EC 3.5.1.2). Catalysed by glutaminase: Ava_0966, Ava_2446; phosphoribosylformylglycinamidine synthase subunit PurQ / glutaminase: Ava_0407.
trans,trans-Farnesyl diphosphate <=> Squalene. 2 trans,trans-Farnesyl diphosphate + NADPH + H+ <=> Squalene + 2 Diphosphate + NADP+ (R06223, EC 2.5.1.21). Catalysed by farnesyl-diphosphate farnesyltransferase: Ava_4808.
5'-Methylthioadenosine <=> 5'-S-Methyl-5'-thioinosine. 5'-Methylthioadenosine + H2O <=> 5'-S-Methyl-5'-thioinosine + Ammonia (R09660, EC 3.5.4.31). Catalysed by 5-methylthioadenosine/S-adenosylhomocysteine deaminase: Ava_1577.
(S)-3-Hydroxyisobutyrate <=> (S)-Methylmalonate semialdehyde. (S)-3-Hydroxyisobutyrate + NAD+ <=> (S)-Methylmalonate semialdehyde + NADH + H+ (R05066, EC 1.1.1.31). Catalysed by 3-hydroxyisobutyrate dehydrogenase: Ava_3206.
(S)-Methylmalonate semialdehyde <=> Methylmalonate. (S)-Methylmalonate semialdehyde + NAD+ + H2O <=> Methylmalonate + NADH + H+ (R03869, EC 1.2.1.3). Catalysed by aldehyde dehydrogenase (NAD+): Ava_3615.
Phenylpyruvate <=> 2-Hydroxyphenylacetate. Phenylpyruvate + Oxygen <=> 2-Hydroxyphenylacetate + CO2 (R01372, EC 1.13.11.27). Catalysed by 4-hydroxyphenylpyruvate dioxygenase: Ava_4666.
2-Phenylacetamide <=> Phenylacetic acid. 2-Phenylacetamide + H2O <=> Phenylacetic acid + Ammonia (R02540, EC 3.5.1.4). Catalysed by amidase: Ava_4525.
(S)-4-Hydroxymandelate <=> 4-Hydroxyphenylglyoxylate. (S)-4-Hydroxymandelate + Oxygen <=> 4-Hydroxyphenylglyoxylate + Hydrogen peroxide (R06633, EC 1.1.3.46). Catalysed by 4-hydroxymandelate oxidase: Ava_1430.
Itaconate <=> Itaconyl-CoA. ATP + Itaconate + CoA <=> ADP + Orthophosphate + Itaconyl-CoA (R02404, EC 6.2.1.5). Catalysed by succinyl-CoA synthetase alpha subunit: Ava_1784; succinyl-CoA synthetase beta subunit: Ava_1783.
D-Fructose 6-phosphate <=> D-Fructose 1,6-bisphosphate. Diphosphate + D-Fructose 6-phosphate <=> Orthophosphate + D-Fructose 1,6-bisphosphate (R00764, EC 2.7.1.90). Catalysed by ATP-dependent phosphofructokinase / diphosphate-dependent phosphofructokinase: Ava_3044.
D-Ribulose 5-phosphate <=> D-Ribulose. ATP + D-Ribulose <=> ADP + D-Ribulose 5-phosphate (R01526, EC 2.7.1.47). Catalysed by D-ribulokinase: Ava_2006.
GTP <=> Guanosine 3'-diphosphate 5'-triphosphate. ATP + GTP <=> AMP + Guanosine 3'-diphosphate 5'-triphosphate (R00429, EC 2.7.6.5). Catalysed by GTP diphosphokinase / guanosine-3',5'-bis(diphosphate) 3'-diphosphatase: Ava_4989.
Guanosine 3'-diphosphate 5'-triphosphate <=> Guanosine 3',5'-bis(diphosphate). Guanosine 3'-diphosphate 5'-triphosphate + H2O <=> Guanosine 3',5'-bis(diphosphate) + Orthophosphate (R03409, EC 3.6.1.11, 3.6.1.40). Catalysed by exopolyphosphatase / guanosine-5'-triphosphate,3'-diphosphate pyrophosphatase: Ava_3530.
Guanosine 3',5'-bis(diphosphate) <=> GDP. Guanosine 3',5'-bis(diphosphate) + H2O <=> GDP + Diphosphate (R00336, EC 3.1.7.2). Catalysed by GTP diphosphokinase / guanosine-3',5'-bis(diphosphate) 3'-diphosphatase: Ava_4989.
GDP <=> GTP. GTP + Pyruvate <=> GDP + Phosphoenolpyruvate (R00430, EC 2.7.1.40). Catalysed by pyruvate kinase: Ava_0494, Ava_1694.
GTP <=> 3',5'-Cyclic GMP. GTP <=> 3',5'-Cyclic GMP + Diphosphate (R00434, EC 4.6.1.1). Catalysed by adenylate cyclase: Ava_0091, Ava_1972, Ava_3735, Ava_4645, Ava_4698.
Xanthosine 5'-phosphate <=> Xanthosine. Xanthosine 5'-phosphate + H2O <=> Xanthosine + Orthophosphate (R02719, EC 3.1.3.5). Catalysed by 5'/3'-nucleotidase: Ava_2116, Ava_3836; 5'-nucleotidase / UDP-sugar diphosphatase: Ava_3996.
GTP <=> dGTP. dGTP + Thioredoxin disulfide + H2O <=> GTP + Thioredoxin (R02020, EC 1.17.4.2). Catalysed by ribonucleotide reductase, class II: Ava_1670.
dGTP <=> dGMP. dGTP + H2O <=> dGMP + Diphosphate (R01855, EC 3.6.1.-). Catalysed by XTP/dITP diphosphohydrolase: Ava_2368.
Deoxyguanosine <=> dGMP. dGMP + H2O <=> Deoxyguanosine + Orthophosphate (R01968, EC 3.1.3.5). Catalysed by 5'/3'-nucleotidase: Ava_2116, Ava_3836; 5'-nucleotidase / UDP-sugar diphosphatase: Ava_3996.
Tetrahydrofolate <=> 10-Formyltetrahydrofolate. 10-Formyltetrahydrofolate + H2O <=> Formate + Tetrahydrofolate (R00944, EC 3.5.1.10). Catalysed by formyltetrahydrofolate deformylase: Ava_4234.

Name of this pathway: Metabolic pathways - Trichormus variabilis
KEGG pathway ava01100
